Pathway: Metabolic pathways - Burkholderia humptydooensis FDAARGOS_899 (part 8 of 10)
KEGG pathway bhg01100
Organism: Burkholderia humptydooensis FDAARGOS_899 (Prokaryotes > Bacteria > Betaproteobacteria > Burkholderia)
Genes are placed on KEGG's reference pathway by orthology. The organism may not use every step.

Further reactions
- Thiosulfate <=> Sulfite. Thiosulfate + Cyanide ion <=> Sulfite + Thiocyanate (R01931, EC 2.8.1.1). Catalysed by thiosulfate/3-mercaptopyruvate sulfurtransferase: I6G56_26405.
- P1,P4-Bis(5'-adenosyl)tetraphosphate <=> ADP. P1,P4-Bis(5'-adenosyl)tetraphosphate + H2O <=> 2 ADP (R00125, EC 3.6.1.41). Catalysed by bis(5'-nucleosyl)-tetraphosphatase (symmetrical): I6G56_16110.
- AMP <=> Adenine. AMP + H2O <=> Adenine + D-Ribose 5-phosphate (R00182, EC 3.2.2.4). Catalysed by AMP nucleosidase: I6G56_26880.
- AMP <=> Adenosine. ATP + Adenosine <=> ADP + AMP (R00185, EC 2.7.1.20). Catalysed by adenosine kinase: I6G56_17605.
- Adenosine <=> Adenine. Adenosine + Orthophosphate <=> Adenine + alpha-D-Ribose 1-phosphate (R01561, EC 2.4.2.1). Catalysed by purine-nucleoside/S-methyl-5'-thioadenosine phosphorylase / adenosine deaminase: pgeF.
- AMP <=> Adenine. AMP + Diphosphate <=> Adenine + 5-Phospho-alpha-D-ribose 1-diphosphate (R00190, EC 2.4.2.7). Catalysed by adenine phosphoribosyltransferase: I6G56_04085.
- ATP <=> 3',5'-Cyclic AMP. ATP <=> 3',5'-Cyclic AMP + Diphosphate (R00089, EC 4.6.1.1). Catalysed by adenylate cyclase: I6G56_04720.
- 3',5'-Cyclic AMP <=> AMP. 3',5'-Cyclic AMP + H2O <=> AMP (R00191, EC 3.1.4.53). Catalysed by 3',5'-cyclic-AMP phosphodiesterase: I6G56_08180.
- dATP <=> dADP. dATP + Pyruvate <=> dADP + Phosphoenolpyruvate (R01138, EC 2.7.1.40). Catalysed by pyruvate kinase: pyk.
- dADP <=> dAMP. ATP + dAMP <=> ADP + dADP (R01547, EC 2.7.4.3). Catalysed by adenylate kinase: adk.
- dAMP <=> Deoxyadenosine. dAMP + H2O <=> Deoxyadenosine + Orthophosphate (R02088, EC 3.1.3.5). Catalysed by 5'/3'-nucleotidase: surE.
- ATP <=> dATP. ATP + Formate <=> dATP + CO2 + H2O (R11634, EC 1.1.98.6). Catalysed by ribonucleoside-triphosphate reductase (formate): I6G56_13985.
- Dimethyl sulfone <=> Methanesulfonic acid. Dimethyl sulfone + 2 Reduced FMN + 2 Oxygen <=> Methanesulfonic acid + Formaldehyde + 2 FMN + 2 H2O (R10203, EC 1.14.14.35). Catalysed by dimethylsulfone monooxygenase: sfnG (I6G56_24970).
- Methanesulfonic acid <=> Sulfite. Methanesulfonic acid + Reduced FMN + Oxygen <=> FMN + Sulfite + H2O + Formaldehyde (R10206, EC 1.14.14.34, 1.14.14.5). Catalysed by FMN reductase: I6G56_20845, I6G56_26195; alkanesulfonate monooxygenase: ssuD (I6G56_09960), I6G56_24535.
- L-Methionine <=> Methanethiol. L-Methionine + H2O <=> Methanethiol + Ammonia + 2-Oxobutanoate (R00654, EC 4.4.1.11). Catalysed by methionine-gamma-lyase: I6G56_23415.
- L-Methionine <=> L-Methionine S-oxide. L-Methionine + Thioredoxin disulfide + H2O <=> L-Methionine S-oxide + Thioredoxin (R02025, EC 1.8.4.14). Catalysed by L-methionine (R)-S-oxide reductase: I6G56_14300.
- Cob(I)yrinate a,c diamide <=> Adenosyl cobyrinate a,c diamide. Cob(I)yrinate a,c diamide + ATP <=> Adenosyl cobyrinate a,c diamide + Triphosphate (R05220, EC 2.5.1.17). Catalysed by cob(I)alamin adenosyltransferase: I6G56_16875; cob(I)alamin adenosyltransferase: cobO.
- 1-(5'-Phosphoribosyl)-5-amino-4-imidazolecarboxamide <=> 5-Amino-4-imidazolecarboxyamide. 1-(5'-Phosphoribosyl)-5-amino-4-imidazolecarboxamide + Diphosphate <=> 5-Amino-4-imidazolecarboxyamide + 5-Phospho-alpha-D-ribose 1-diphosphate (R04378, EC 2.4.2.7). Catalysed by adenine phosphoribosyltransferase: I6G56_04085.
- Hypoxanthine <=> Adenine. Adenine + H2O <=> Hypoxanthine + Ammonia (R01244, EC 3.5.4.2). Catalysed by adenine deaminase: I6G56_15315.
- IMP <=> Hypoxanthine. IMP + Diphosphate <=> Hypoxanthine + 5-Phospho-alpha-D-ribose 1-diphosphate (R01132, EC 2.4.2.8). Catalysed by hypoxanthine phosphoribosyltransferase: I6G56_17655.
- Dimethylallyl diphosphate <=> tRNA containing 6-isopentenyladenosine. Dimethylallyl diphosphate + tRNA adenine <=> Diphosphate + tRNA containing 6-isopentenyladenosine (R01122, EC 2.5.1.75). Catalysed by tRNA dimethylallyltransferase: miaA (I6G56_16730).
- 3-Methyl-2-oxobutanoic acid <=> L-Valine. L-Valine + Pyruvate <=> 3-Methyl-2-oxobutanoic acid + L-Alanine (R01215, EC 2.6.1.66). Catalysed by alanine-synthesizing transaminase: I6G56_12190.
- 3-Methyl-2-oxobutanoic acid <=> L-Valine. L-Valine + H2O + NAD+ <=> 3-Methyl-2-oxobutanoic acid + Ammonia + NADH + H+ (R01434, EC 1.4.1.9). Catalysed by leucine dehydrogenase: I6G56_26295.
- 3-Methyl-2-oxobutanoic acid <=> [Dihydrolipoyllysine-residue (2-methylpropanoyl)transferase] S-(2-methylpropanoyl)dihydrolipoyllysine. 3-Methyl-2-oxobutanoic acid + Enzyme N6-(lipoyl)lysine <=> [Dihydrolipoyllysine-residue (2-methylpropanoyl)transferase] S-(2-methylpropanoyl)dihydrolipoyllysine + CO2 (R01701, EC 1.2.4.4). Catalysed by 2-oxoisovalerate dehydrogenase E1 component subunit alpha: I6G56_28835, pdhA; 2-oxoisovalerate dehydrogenase E1 component subunit beta: I6G56_28830, I6G56_30015.
- 2-Oxobutanoate <=> 2-(alpha-Hydroxypropyl)thiamine diphosphate. 2-Oxobutanoate + Thiamin diphosphate <=> 2-(alpha-Hydroxypropyl)thiamine diphosphate + CO2 (R10996, EC 1.2.4.4). Catalysed by 2-oxoisovalerate dehydrogenase E1 component subunit alpha: I6G56_28835, pdhA; 2-oxoisovalerate dehydrogenase E1 component subunit beta: I6G56_28830, I6G56_30015.
- 2-(alpha-Hydroxypropyl)thiamine diphosphate <=> Enzyme N6-(S-propyldihydrolipoyl)lysine. 2-(alpha-Hydroxypropyl)thiamine diphosphate + Enzyme N6-(lipoyl)lysine <=> Enzyme N6-(S-propyldihydrolipoyl)lysine + Thiamin diphosphate (R10997, EC 1.2.4.4). Catalysed by 2-oxoisovalerate dehydrogenase E1 component subunit alpha: I6G56_28835, pdhA; 2-oxoisovalerate dehydrogenase E1 component subunit beta: I6G56_28830, I6G56_30015.
- (S)-3-Methyl-2-oxopentanoic acid <=> L-Isoleucine. L-Isoleucine + NAD+ + H2O <=> (S)-3-Methyl-2-oxopentanoic acid + Ammonia + NADH + H+ (R02196, EC 1.4.1.9). Catalysed by leucine dehydrogenase: I6G56_26295.
- (S)-3-Methyl-2-oxopentanoic acid <=> [Dihydrolipoyllysine-residue (2-methylpropanoyl)transferase] S-(2-methylbutanoyl)dihydrolipoyllysine. (S)-3-Methyl-2-oxopentanoic acid + Enzyme N6-(lipoyl)lysine <=> [Dihydrolipoyllysine-residue (2-methylpropanoyl)transferase] S-(2-methylbutanoyl)dihydrolipoyllysine + CO2 (R04225, EC 1.2.4.4). Catalysed by 2-oxoisovalerate dehydrogenase E1 component subunit alpha: I6G56_28835, pdhA; 2-oxoisovalerate dehydrogenase E1 component subunit beta: I6G56_28830, I6G56_30015.
- (S)-2-Methylbutanoyl-CoA <=> [Dihydrolipoyllysine-residue (2-methylpropanoyl)transferase] S-(2-methylbutanoyl)dihydrolipoyllysine. (S)-2-Methylbutanoyl-CoA + Enzyme N6-(dihydrolipoyl)lysine <=> CoA + [Dihydrolipoyllysine-residue (2-methylpropanoyl)transferase] S-(2-methylbutanoyl)dihydrolipoyllysine (R03174, EC 2.3.1.168). Catalysed by 2-oxoisovalerate dehydrogenase E2 component (dihydrolipoyl transacylase): I6G56_28825, I6G56_30020.
- alpha-D-Glucose <=> D-Fructose (R00878, EC 5.3.1.5). Catalysed by xylose isomerase: xylA (I6G56_11160).
- D-Fructose <=> D-Fructose 6-phosphate. ATP + D-Fructose <=> ADP + D-Fructose 6-phosphate (R00760, EC 2.7.1.4). Catalysed by fructokinase: I6G56_03050, I6G56_05200.
- D-Fructose 1-phosphate <=> Glycerone phosphate. D-Fructose 1-phosphate <=> Glycerone phosphate + D-Glyceraldehyde (R02568, EC 4.1.2.13). Catalysed by fructose-bisphosphate aldolase, class II: I6G56_00410, I6G56_05055.
- D-Fructose 1-phosphate <=> D-Fructose 1,6-bisphosphate. ATP + D-Fructose 1-phosphate <=> ADP + D-Fructose 1,6-bisphosphate (R13203, EC 2.7.1.56). Catalysed by 1-phosphofructokinase: I6G56_20715.
- D-Mannose <=> D-Mannose 6-phosphate. Protein N(pi)-phospho-L-histidine + D-Mannose <=> Protein histidine + D-Mannose 6-phosphate (R02630, EC 2.7.1.191). Catalysed by mannose PTS system EIIA component: I6G56_03635.
- D-Fructose <=> D-Fructose 1-phosphate. Protein N(pi)-phospho-L-histidine + D-Fructose <=> Protein histidine + D-Fructose 1-phosphate (R03232, EC 2.7.1.202). Catalysed by fructose PTS system EIIBC or EIIC component: I6G56_20720.
- alpha-D-Glucose <=> beta-D-Glucose (R01602, EC 5.1.3.3). Catalysed by aldose 1-epimerase: I6G56_11170, I6G56_17485.
- beta-D-Glucose <=> beta-D-Glucose 6-phosphate. ATP + beta-D-Glucose <=> ADP + beta-D-Glucose 6-phosphate (R01600, EC 2.7.1.2). Catalysed by glucokinase: I6G56_15625.
- alpha-D-Glucose <=> Dextrin. Dextrin + H2O <=> D-Glucose + Dextrin (R01791, EC 3.2.1.3). Catalysed by glucoamylase: I6G56_29815.
- CTP <=> CMP. CTP + H2O <=> CMP + Diphosphate (R00515, EC 3.6.1.-). Catalysed by nucleoside triphosphate pyrophosphatase: maf (I6G56_06855).
- CMP <=> Cytidine. CMP + H2O <=> Cytidine + Orthophosphate (R00511, EC 3.1.3.5). Catalysed by 5'/3'-nucleotidase: surE.
- Cytidine <=> Uridine. Cytidine + H2O <=> Uridine + Ammonia (R01878, EC 3.5.4.5). Catalysed by cytidine deaminase: I6G56_27795.
- Uracil <=> Cytosine. Cytosine + H2O <=> Uracil + Ammonia (R00974, EC 3.5.4.1). Catalysed by cytosine/creatinine deaminase: codA (I6G56_24215).
- CDP <=> CMP. ATP + CMP <=> ADP + CDP (R00512, EC 2.7.4.25). Catalysed by CMP/dCMP kinase: I6G56_14935.
- dCTP <=> dUTP. dCTP + H2O <=> dUTP + Ammonia (R02325, EC 3.5.4.13). Catalysed by dCTP deaminase: I6G56_06085.
- dUDP <=> dUMP. ATP + dUMP <=> ADP + dUDP (R02098, EC 2.7.4.9). Catalysed by dTMP kinase: I6G56_12400.
- dUTP <=> UTP. UTP + Formate <=> dUTP + CO2 + H2O (R11635, EC 1.1.98.6). Catalysed by ribonucleoside-triphosphate reductase (formate): I6G56_13985.
- CTP <=> dCTP. CTP + Formate <=> dCTP + CO2 + H2O (R11636, EC 1.1.98.6). Catalysed by ribonucleoside-triphosphate reductase (formate): I6G56_13985.
- (S)-5-Amino-3-oxohexanoic acid <=> L-3-Aminobutyryl-CoA. (S)-5-Amino-3-oxohexanoic acid + Acetyl-CoA <=> L-3-Aminobutyryl-CoA + Acetoacetate (R10564, EC 2.3.1.247). Catalysed by 3-keto-5-aminohexanoate cleavage enzyme: I6G56_28280.
- D-Lysine <=> 6-Amino-2-oxohexanoate. D-Lysine + 2-Oxo acid <=> 6-Amino-2-oxohexanoate + D-Amino acid (R02851, EC 2.6.1.21). Catalysed by D-alanine transaminase: I6G56_03480.
- L-Pipecolate <=> Delta1-Piperideine-2-carboxylate. L-Pipecolate + NAD+ <=> Delta1-Piperideine-2-carboxylate + NADH + H+ (R02201, EC 1.5.1.1). Catalysed by 1-piperideine-2-carboxylate/1-pyrroline-2-carboxylate reductase [NAD(P)H]: I6G56_23295.
- L-Serine <=> D-Serine (R00589, EC 5.1.1.10). Catalysed by amino-acid racemase: I6G56_21740.
- L-Serine <=> Dehydroalanine. L-Serine <=> Dehydroalanine + H2O (R00590, EC 4.3.1.17). Catalysed by L-serine dehydratase: I6G56_19855, I6G56_21080.
- L-Serine <=> 5,10-Methylenetetrahydromethanopterin. L-Serine + 5,6,7,8-Tetrahydromethanopterin <=> 5,10-Methylenetetrahydromethanopterin + Glycine + H2O (R09099, EC 2.1.2.1). Catalysed by glycine hydroxymethyltransferase: I6G56_16445, I6G56_25295.
- D-Glycerate <=> 2-Hydroxy-3-oxopropanoate. D-Glycerate + NAD+ <=> 2-Hydroxy-3-oxopropanoate + NADH + H+ (R01745, EC 1.1.1.60). Catalysed by 2-hydroxy-3-oxopropionate reductase: I6G56_12325.
- D-Glycerate <=> 2-Hydroxy-3-oxopropanoate. D-Glycerate + NADP+ <=> 2-Hydroxy-3-oxopropanoate + NADPH + H+ (R01747, EC 1.1.1.60). Catalysed by 2-hydroxy-3-oxopropionate reductase: I6G56_12325.
- Chitin <=> N-Acetyl-D-glucosamine. Chitin + H2O <=> N-Acetyl-D-glucosamine + Chitin (R01206, EC 3.2.1.14). Catalysed by chitinase: I6G56_10455.
- N-Acetyl-D-glucosamine <=> N-Acetyl-alpha-D-glucosamine 1-phosphate. N-Acetyl-D-glucosamine + ATP <=> N-Acetyl-alpha-D-glucosamine 1-phosphate + ADP (R08968, EC 2.7.1.162, 2.7.1.-). Catalysed by N-acetylmuramate 1-kinase: I6G56_04475.
- Chitin <=> Chitobiose. Chitin + H2O <=> Chitobiose + Chitin (R02334, EC 3.2.1.14). Catalysed by chitinase: I6G56_10455.
- Chitobiose <=> N-Acetyl-D-glucosamine. Chitobiose + H2O <=> 2 N-Acetyl-D-glucosamine (R00022, EC 3.2.1.52). Catalysed by beta-N-acetylhexosaminidase: I6G56_09090, nagZ (I6G56_14350); hexosaminidase: I6G56_03865.
- Uroporphyrinogen I <=> Coproporphyrinogen I. Uroporphyrinogen I <=> Coproporphyrinogen I + 4 CO2 (R04972, EC 4.1.1.37). Catalysed by uroporphyrinogen decarboxylase: I6G56_20010.
- Protoporphyrin <=> Magnesium protoporphyrin. ATP + Protoporphyrin + Magnesium cation + H2O <=> ADP + Orthophosphate + Magnesium protoporphyrin + 2 H+ (R03877, EC 6.6.1.1). Catalysed by magnesium chelatase subunit I: I6G56_10435.
- Heme <=> Heme O. Heme + H2O + trans,trans-Farnesyl diphosphate <=> Heme O + Diphosphate (R07411, EC 2.5.1.141). Catalysed by heme o synthase: I6G56_03755.
- Heme O <=> Heme A. Heme O + H2O + 2 Acceptor <=> Heme A + 2 Reduced acceptor (R07412, EC 1.17.99.9). Catalysed by heme a synthase: I6G56_03750.
- L-Proline <=> 1-Pyrroline-2-carboxylate. L-Proline + NAD+ <=> 1-Pyrroline-2-carboxylate + NADH + H+ (R01246, EC 1.5.1.1). Catalysed by 1-piperideine-2-carboxylate/1-pyrroline-2-carboxylate reductase [NAD(P)H]: I6G56_23295.
- L-Proline <=> 1-Pyrroline-2-carboxylate. L-Proline + NADP+ <=> 1-Pyrroline-2-carboxylate + NADPH + H+ (R01249, EC 1.5.1.1). Catalysed by 1-piperideine-2-carboxylate/1-pyrroline-2-carboxylate reductase [NAD(P)H]: I6G56_23295.
- Hydroxyproline <=> L-1-Pyrroline-3-hydroxy-5-carboxylate. Hydroxyproline + NAD+ <=> L-1-Pyrroline-3-hydroxy-5-carboxylate + NADH + H+ (R03291, EC 1.5.1.2). Catalysed by pyrroline-5-carboxylate reductase: I6G56_16905, I6G56_26325.
- Hydroxyproline <=> L-1-Pyrroline-3-hydroxy-5-carboxylate. Hydroxyproline + NADP+ <=> L-1-Pyrroline-3-hydroxy-5-carboxylate + NADPH + H+ (R03293, EC 1.5.1.2). Catalysed by pyrroline-5-carboxylate reductase: I6G56_16905, I6G56_26325.
- alpha-D-Ribose 1-phosphate <=> D-Ribose 5-phosphate (R01057, EC 5.4.2.2). Catalysed by phosphomannomutase / phosphoglucomutase: I6G56_15990.
- UMP <=> UTP. UTP + H2O <=> UMP + Diphosphate (R00662, EC 3.6.1.-). Catalysed by nucleoside triphosphate pyrophosphatase: maf.
- UMP <=> Uridine. UMP + H2O <=> Uridine + Orthophosphate (R00963, EC 3.1.3.5). Catalysed by 5'/3'-nucleotidase: surE.
- UMP <=> Uracil. UMP + Diphosphate <=> Uracil + 5-Phospho-alpha-D-ribose 1-diphosphate (R00966, EC 2.4.2.9). Catalysed by uracil phosphoribosyltransferase: upp (I6G56_06890); pyrimidine operon attenuation protein / uracil phosphoribosyltransferase: pyrR (I6G56_16130).
- Thiamin diphosphate <=> Thiamin monophosphate. Thiamin diphosphate + H2O <=> Thiamin monophosphate + Orthophosphate (R00615, EC 3.6.1.-). Catalysed by ribosome biogenesis GTPase / thiamine phosphate phosphatase: rsgA.
- Thiamin diphosphate <=> Thiamin triphosphate. Thiamin diphosphate + ADP <=> Thiamin triphosphate + AMP (R11319, EC 2.7.4.3). Catalysed by adenylate kinase: adk.
- 1-Phosphatidyl-D-myo-inositol <=> Inositol 1-phosphate. 1-Phosphatidyl-D-myo-inositol + H2O <=> Inositol 1-phosphate + 1,2-Diacyl-sn-glycerol (R03332, EC 3.1.4.3). Catalysed by phospholipase C: I6G56_03140, I6G56_07775, I6G56_09790, I6G56_14225, I6G56_21430, I6G56_24170, I6G56_29705.
- Inositol 1-phosphate <=> myo-Inositol. Inositol 1-phosphate + H2O <=> myo-Inositol + Orthophosphate (R01185, EC 3.1.3.25). Catalysed by myo-inositol-1(or 4)-monophosphatase: I6G56_13430.
- myo-Inositol <=> 2,4,6/3,5-Pentahydroxycyclohexanone. myo-Inositol + NAD+ <=> 2,4,6/3,5-Pentahydroxycyclohexanone + NADH + H+ (R01183, EC 1.1.1.18). Catalysed by myo-inositol 2-dehydrogenase / D-chiro-inositol 1-dehydrogenase: iolG (I6G56_09225), I6G56_09230.
- 2,4,6/3,5-Pentahydroxycyclohexanone <=> 3D-3,5/4-Trihydroxycyclohexane-1,2-dione. 2,4,6/3,5-Pentahydroxycyclohexanone <=> 3D-3,5/4-Trihydroxycyclohexane-1,2-dione + H2O (R02782, EC 4.2.1.44). Catalysed by inosose dehydratase: iolE (I6G56_09190).
- 3D-3,5/4-Trihydroxycyclohexane-1,2-dione <=> 5-Deoxy-D-glucuronate. 3D-3,5/4-Trihydroxycyclohexane-1,2-dione + H2O <=> 5-Deoxy-D-glucuronate (R08603, EC 3.7.1.22). Catalysed by 3D-(3,5/4)-trihydroxycyclohexane-1,2-dione acylhydrolase (decyclizing): iolD (I6G56_09195).
- 5-Deoxy-D-glucuronate <=> 2-Deoxy-5-keto-D-gluconic acid (R08503, EC 5.3.1.30). Catalysed by 5-deoxy-glucuronate isomerase: iolB (I6G56_09185).
- Triacylated phosphatidyl-myo-inositol monomannoside <=> Triacylated phosphatidyl-myo-inositol dimannoside. GDP-D-mannose + Triacylated phosphatidyl-myo-inositol monomannoside <=> GDP + Triacylated phosphatidyl-myo-inositol dimannoside (R12041, EC 2.4.1.346). Catalysed by phosphatidyl-myo-inositol dimannoside synthase: I6G56_11070.
- Phosphatidyl-myo-inositol monomannoside <=> Phosphatidyl-myo-inositol dimannoside. GDP-D-mannose + Phosphatidyl-myo-inositol monomannoside <=> GDP + Phosphatidyl-myo-inositol dimannoside (R12040, EC 2.4.1.346). Catalysed by phosphatidyl-myo-inositol dimannoside synthase: I6G56_11070.
- Menaquinone <=> Menaquinol. Menaquinone + H+ + NADH <=> Menaquinol + NAD+ (R02964, EC 1.6.5.2). Catalysed by NAD(P)H dehydrogenase (quinone): I6G56_30030; NAD(P)H dehydrogenase (quinone): wrbA (I6G56_09350), I6G56_19245.
- 4-Hydroxybenzoate <=> 4-Hydroxybenzaldehyde. 4-Hydroxybenzaldehyde + NAD+ + H2O <=> 4-Hydroxybenzoate + NADH + H+ (R01293, EC 1.2.1.28). Catalysed by benzaldehyde dehydrogenase (NAD): I6G56_05280.
- 4-Hydroxybenzoate <=> 3,4-Dihydroxybenzoate. 4-Hydroxybenzoate + Oxygen + NADPH + H+ <=> 3,4-Dihydroxybenzoate + NADP+ + H2O (R01298, EC 1.14.13.2). Catalysed by p-hydroxybenzoate 3-monooxygenase: pobA (I6G56_29480).
- 2-Polyprenyl-6-methoxyphenol <=> 2-Polyprenyl-6-methoxy-1,4-benzoquinone. 2-Polyprenyl-6-methoxyphenol + Oxygen <=> 2-Polyprenyl-6-methoxy-1,4-benzoquinone + H2O (R08773, EC 1.14.13.-). Catalysed by 2-octaprenyl-6-methoxyphenol hydroxylase: I6G56_17140.
- 2-Polyprenyl-6-methoxy-1,4-benzoquinone <=> 2-Polyprenyl-3-methyl-6-methoxy-1,4-benzoquinone. 2-Polyprenyl-6-methoxy-1,4-benzoquinone + S-Adenosyl-L-methionine <=> 2-Polyprenyl-3-methyl-6-methoxy-1,4-benzoquinone + S-Adenosyl-L-homocysteine (R08774). Catalysed by demethylmenaquinone methyltransferase / 2-methoxy-6-polyprenyl-1,4-benzoquinol methylase: ubiE.
- 2-Polyprenyl-3-methyl-6-methoxy-1,4-benzoquinone <=> 2-Polyprenyl-3-methyl-5-hydroxy-6-methoxy-1,4-benzoquinone. 2-Polyprenyl-3-methyl-6-methoxy-1,4-benzoquinone + Reduced acceptor + Oxygen <=> 2-Polyprenyl-3-methyl-5-hydroxy-6-methoxy-1,4-benzoquinone + Acceptor + H2O (R08775, EC 1.14.13.-). Catalysed by 3-demethoxyubiquinol 3-hydroxylase: coq7.
- Links Ubiquinol and Ubiquinone. 2 Ubiquinol + Oxygen + 4 H+ <=> 2 Ubiquinone + 2 H2O + 4 H+ (R11325, EC 7.1.1.7). Catalysed by cytochrome bd ubiquinol oxidase subunit I: I6G56_03895, I6G56_30655; cytochrome bd ubiquinol oxidase subunit II: cydB (I6G56_03890), cydB (I6G56_30650).
- Links Ubiquinol and Ubiquinone. 2 Ubiquinol + Oxygen + 8 H+ <=> 2 Ubiquinone + 2 H2O + 8 H+ (R11335, EC 7.1.1.3). Catalysed by cytochrome o ubiquinol oxidase subunit II: cyoA (I6G56_14095), cyoA (I6G56_27495); cytochrome o ubiquinol oxidase subunit I: cyoB (I6G56_14100), cyoB (I6G56_27490).
- Carboxynorspermidine <=> Norspermidine. Carboxynorspermidine <=> Norspermidine + CO2 (R09082, EC 4.1.1.96). Catalysed by carboxynorspermidine decarboxylase: I6G56_20760.
- meso-2,6-Diaminoheptanedioate <=> UDP-N-acetylmuramoyl-L-alanyl-gamma-D-glutamyl-meso-2,6-diaminopimelate. ATP + UDP-N-acetylmuramoyl-L-alanyl-D-glutamate + meso-2,6-Diaminoheptanedioate <=> ADP + Orthophosphate + UDP-N-acetylmuramoyl-L-alanyl-gamma-D-glutamyl-meso-2,6-diaminopimelate (R02788, EC 6.3.2.13). Catalysed by UDP-N-acetylmuramoyl-L-alanyl-D-glutamate--2,6-diaminopimelate ligase: I6G56_17970.
- UDP-N-acetylmuramoyl-L-alanyl-gamma-D-glutamyl-meso-2,6-diaminopimelate <=> UDP-N-acetylmuramoyl-L-alanyl-D-glutamyl-6-carboxy-L-lysyl-D-alanyl-D-alanine. ATP + UDP-N-acetylmuramoyl-L-alanyl-gamma-D-glutamyl-meso-2,6-diaminopimelate + D-Alanyl-D-alanine <=> ADP + Orthophosphate + UDP-N-acetylmuramoyl-L-alanyl-D-glutamyl-6-carboxy-L-lysyl-D-alanyl-D-alanine (R04617, EC 6.3.2.10). Catalysed by UDP-N-acetylmuramoyl-tripeptide--D-alanyl-D-alanine ligase: murF (I6G56_17965).
- UDP-N-acetylmuramoyl-L-alanyl-D-glutamyl-6-carboxy-L-lysyl-D-alanyl-D-alanine <=> Undecaprenyl-diphospho-N-acetylmuramoyl-L-alanyl-D-glutamyl-meso-2,6-diaminopimeloyl-D-alanyl-D-alanine. UDP-N-acetylmuramoyl-L-alanyl-D-glutamyl-6-carboxy-L-lysyl-D-alanyl-D-alanine + di-trans,poly-cis-Undecaprenyl phosphate <=> UMP + Undecaprenyl-diphospho-N-acetylmuramoyl-L-alanyl-D-glutamyl-meso-2,6-diaminopimeloyl-D-alanyl-D-alanine (R05630, EC 2.7.8.13). Catalysed by phospho-N-acetylmuramoyl-pentapeptide-transferase: I6G56_17960.
- Undecaprenyl-diphospho-N-acetylmuramoyl-L-alanyl-D-glutamyl-meso-2,6-diaminopimeloyl-D-alanyl-D-alanine <=> Undecaprenyl-diphospho-N-acetylmuramoyl-(N-acetylglucosamine)-L-alanyl-D-glutamyl-meso-2,6-diaminopimeloyl-D-alanyl-D-alanine. Undecaprenyl-diphospho-N-acetylmuramoyl-L-alanyl-D-glutamyl-meso-2,6-diaminopimeloyl-D-alanyl-D-alanine + UDP-N-acetyl-alpha-D-glucosamine <=> Undecaprenyl-diphospho-N-acetylmuramoyl-(N-acetylglucosamine)-L-alanyl-D-glutamyl-meso-2,6-diaminopimeloyl-D-alanyl-D-alanine + UDP (R05032, EC 2.4.1.227). Catalysed by UDP-N-acetylglucosamine--N-acetylmuramyl-(pentapeptide) pyrophosphoryl-undecaprenol N-acetylglucosamine transferase: murG (I6G56_17945).
- D-Glucose <=> Sucrose. D-Glucose + Levan <=> Sucrose + Levan (R05140, EC 2.4.1.10). Catalysed by levansucrase: I6G56_25325.
- alpha,alpha-Trehalose <=> D-Glucose. alpha,alpha-Trehalose + H2O <=> 2 D-Glucose (R00010, EC 3.2.1.28). Catalysed by alpha,alpha-trehalase: treA (I6G56_24730).
- UDP-glucose <=> alpha,alpha'-Trehalose 6-phosphate. UDP-glucose + alpha-D-Glucose 6-phosphate <=> UDP + alpha,alpha'-Trehalose 6-phosphate (R02737, EC 2.4.1.15). Catalysed by trehalose 6-phosphate synthase: otsA (I6G56_06265), otsA (I6G56_14260).
- alpha,alpha'-Trehalose 6-phosphate <=> alpha,alpha-Trehalose. alpha,alpha'-Trehalose 6-phosphate + H2O <=> alpha,alpha-Trehalose + Orthophosphate (R02778, EC 3.1.3.12). Catalysed by trehalose 6-phosphate phosphatase: otsB (I6G56_14265).
- UDP-glucose <=> Cellulose. UDP-glucose + Cellulose <=> UDP + Cellulose (R02889, EC 2.4.1.12). Catalysed by cellulose synthase (UDP-forming): bcsA (I6G56_20105).
- Cellobiose <=> D-Glucose. Cellobiose + H2O <=> 2 D-Glucose (R00306, EC 3.2.1.21). Catalysed by beta-glucosidase: I6G56_06170, I6G56_32390.
- Cellodextrin <=> Cellobiose. Cellodextrin + (n-2) H2O <=> (n-2) D-Glucose + Cellobiose (R02887, EC 3.2.1.21). Catalysed by beta-glucosidase: I6G56_06170, I6G56_32390.
- beta-D-Glucoside <=> D-Glucose. beta-D-Glucoside + H2O <=> D-Glucose + ROH (R03527, EC 3.2.1.21). Catalysed by beta-glucosidase: I6G56_06170, I6G56_32390.
- D-Glucuronolactone <=> D-Glucarate. D-Glucuronolactone + NAD+ + 2 H2O <=> D-Glucarate + NADH + H+ (R02957, EC 1.2.1.3). Catalysed by aldehyde dehydrogenase (NAD+): I6G56_06150, I6G56_11680.
- D-Glucarate <=> 5-Dehydro-4-deoxy-D-glucarate. D-Glucarate <=> 5-Dehydro-4-deoxy-D-glucarate + H2O (R02752, EC 4.2.1.40). Catalysed by glucarate dehydratase: I6G56_02440, gudD (I6G56_02445).
- 5-Dehydro-4-deoxy-D-glucarate <=> 2,5-Dioxopentanoate. 5-Dehydro-4-deoxy-D-glucarate <=> 2,5-Dioxopentanoate + H2O + CO2 (R02279, EC 4.2.1.41). Catalysed by 5-dehydro-4-deoxyglucarate dehydratase: kdgD (I6G56_02425).
- 5-Dehydro-4-deoxy-D-glucarate <=> 2-Hydroxy-3-oxopropanoate. 5-Dehydro-4-deoxy-D-glucarate <=> Pyruvate + 2-Hydroxy-3-oxopropanoate (R02754, EC 4.1.2.20). Catalysed by 2-dehydro-3-deoxyglucarate aldolase: I6G56_02195.
- D-Glucarate <=> 2-Dehydro-3-deoxy-D-glucarate. D-Glucarate <=> 2-Dehydro-3-deoxy-D-glucarate + H2O (R08056, EC 4.2.1.40). Catalysed by glucarate dehydratase: I6G56_02440, gudD.
- 2-Dehydro-3-deoxy-L-arabinonate <=> 2,5-Dioxopentanoate. 2-Dehydro-3-deoxy-L-arabinonate <=> 2,5-Dioxopentanoate + H2O (R02278, EC 4.2.1.43). Catalysed by 2-keto-3-deoxy-L-arabinonate dehydratase: I6G56_24130.
- 3-Dehydro-L-gulonate <=> 3-Dehydro-L-gulonate 6-phosphate. 3-Dehydro-L-gulonate + ATP <=> 3-Dehydro-L-gulonate 6-phosphate + ADP (R07127, EC 2.7.1.53). Catalysed by L-xylulokinase: I6G56_00470.
- L-Xylulose <=> L-Xylulose 5-phosphate. ATP + L-Xylulose <=> ADP + L-Xylulose 5-phosphate (R01901, EC 2.7.1.53). Catalysed by L-xylulokinase: I6G56_00470.
- L-Arabinose <=> L-Arabinono-1,4-lactone. L-Arabinose + NAD+ <=> L-Arabinono-1,4-lactone + NADH + H+ (R01757, EC 1.1.1.376). Catalysed by L-arabinose 1-dehydrogenase: I6G56_24125.
- L-Arabinono-1,4-lactone <=> L-Arabinonate. L-Arabinono-1,4-lactone + H2O <=> L-Arabinonate (R02526, EC 3.1.1.15). Catalysed by L-arabinonolactonase: I6G56_00160, I6G56_24105.
- L-Arabinonate <=> 2-Dehydro-3-deoxy-L-arabinonate. L-Arabinonate <=> 2-Dehydro-3-deoxy-L-arabinonate + H2O (R02522, EC 4.2.1.25). Catalysed by L-arabonate dehydrase: I6G56_24145.
- L-Arabinose <=> L-Arabinono-1,4-lactone. L-Arabinose + NADP+ <=> L-Arabinono-1,4-lactone + NADPH + H+ (R10787, EC 1.1.1.376). Catalysed by L-arabinose 1-dehydrogenase: I6G56_24125.
- O-Succinyl-L-homoserine <=> L-Homocysteine. O-Succinyl-L-homoserine + Hydrogen sulfide <=> L-Homocysteine + Succinate (R01288, EC 2.5.1.-). Catalysed by O-succinylhomoserine sulfhydrylase: I6G56_32035.
- Toluate <=> cis-1,2-Dihydroxy-4-methylcyclohexa-3,5-diene-1-carboxylate. Toluate + Oxygen + NADPH + H+ <=> cis-1,2-Dihydroxy-4-methylcyclohexa-3,5-diene-1-carboxylate + NADP+ (R05291, EC 1.14.12.-). Catalysed by benzoate/toluate 1,2-dioxygenase subunit alpha: benA; benzoate/toluate 1,2-dioxygenase subunit beta: benB; benzoate/toluate 1,2-dioxygenase reductase component: I6G56_27545.
- cis-1,2-Dihydroxy-4-methylcyclohexa-3,5-diene-1-carboxylate <=> 4-Methylcatechol. cis-1,2-Dihydroxy-4-methylcyclohexa-3,5-diene-1-carboxylate + NADP+ <=> 4-Methylcatechol + CO2 + NADPH + H+ (R05293, EC 1.3.1.67). Catalysed by dihydroxycyclohexadiene carboxylate dehydrogenase: I6G56_27550.
- Indole-3-acetaldehyde <=> Indole-3-acetate. Indole-3-acetaldehyde + NAD+ + H2O <=> Indole-3-acetate + NADH + H+ (R02678, EC 1.2.1.3). Catalysed by aldehyde dehydrogenase (NAD+): I6G56_06150, I6G56_11680.
- (Indol-3-yl)acetamide <=> Indole-3-acetate. (Indol-3-yl)acetamide + H2O <=> Indole-3-acetate + Ammonia (R03096, EC 3.5.1.4, 3.5.1.-). Catalysed by amidase: I6G56_06975, I6G56_19430, I6G56_23390, I6G56_23425, I6G56_32380; indoleacetamide hydrolase: iaaH (I6G56_30385).
- 3-Indoleacetonitrile <=> Indole-3-acetate. 3-Indoleacetonitrile + 2 H2O <=> Indole-3-acetate + Ammonia (R03093, EC 3.5.5.1). Catalysed by nitrilase: I6G56_18495.
- Phenylacetyl-CoA <=> Phenylacetic acid. Phenylacetyl-CoA + H2O <=> Phenylacetic acid + CoA (R09840, EC 3.1.2.-). Catalysed by acyl-CoA thioesterase: paaI (I6G56_18060).
- 3-Oxoadipyl-CoA <=> 3-Oxoadipate. Succinyl-CoA + 3-Oxoadipate <=> Succinate + 3-Oxoadipyl-CoA (R02990, EC 2.8.3.6). Catalysed by 3-oxoadipate CoA-transferase, alpha subunit: I6G56_29485; 3-oxoadipate CoA-transferase, beta subunit: I6G56_29490.
- 3,4-Dihydroxyphenylacetaldehyde <=> 3,4-Dihydroxyphenylacetate. 3,4-Dihydroxyphenylacetaldehyde + NAD+ + H2O <=> 3,4-Dihydroxyphenylacetate + NADH + H+ (R03300, EC 1.2.1.39). Catalysed by phenylacetaldehyde dehydrogenase: I6G56_01750, I6G56_23640.
- L-Formylkynurenine <=> Formylanthranilate. L-Formylkynurenine + H2O <=> Formylanthranilate + L-Alanine (R03936, EC 3.7.1.3). Catalysed by kynureninase: kynU.
- Formylanthranilate <=> Anthranilate. Formylanthranilate + H2O <=> Formate + Anthranilate (R00988, EC 3.5.1.9). Catalysed by arylformamidase: kynB.
- Anthranilate <=> L-Kynurenine. L-Kynurenine + H2O <=> Anthranilate + L-Alanine (R00987, EC 3.7.1.3). Catalysed by kynureninase: kynU.
- 3-Hydroxyanthranilate <=> Cinnavalininate. 2 3-Hydroxyanthranilate + 4 Oxygen <=> Cinnavalininate + 2 Superoxide + 2 Hydrogen peroxide + 2 H+ (R02670, EC 1.11.1.21, 1.11.1.6). Catalysed by catalase: I6G56_01855, I6G56_29575; catalase-peroxidase: katG.
- Nicotinate D-ribonucleotide <=> Nicotinate. Nicotinate D-ribonucleotide + Diphosphate + ADP + Orthophosphate <=> Nicotinate + 5-Phospho-alpha-D-ribose 1-diphosphate + ATP + H2O + H+ (R01724, EC 6.3.4.21). Catalysed by nicotinate phosphoribosyltransferase: I6G56_04780, pncB (I6G56_14540).
- Nicotinate <=> Nicotinamide. Nicotinamide + H2O <=> Nicotinate + Ammonia (R01268, EC 3.5.1.19). Catalysed by nicotinamidase/pyrazinamidase: pncA (I6G56_12455).
- Nicotinate D-ribonucleotide <=> Nicotinate D-ribonucleoside. Nicotinate D-ribonucleotide + H2O <=> Nicotinate D-ribonucleoside + Orthophosphate (R03346, EC 3.1.3.5). Catalysed by 5'/3'-nucleotidase: surE.
- NAD+ <=> NADP+. ATP + NAD+ <=> ADP + NADP+ (R00104, EC 2.7.1.23). Catalysed by NAD+ kinase: I6G56_16825.
- NAD+ <=> NADP+. NADPH + NAD+ + H+ <=> NADP+ + NADH + H+ (R13176, EC 7.1.1.1). Catalysed by proton-translocating NAD(P)+ transhydrogenase subunit alpha: I6G56_17105, I6G56_17110; proton-translocating NAD(P)+ transhydrogenase subunit beta: I6G56_17100.
- dGDP <=> dGTP. dGTP + Pyruvate <=> dGDP + Phosphoenolpyruvate (R01858, EC 2.7.1.40). Catalysed by pyruvate kinase: pyk.
- dGDP <=> dGMP. ATP + dGMP <=> ADP + dGDP (R02090, EC 2.7.4.8). Catalysed by guanylate kinase: gmk.
- dCDP <=> dCMP. ATP + dCMP <=> ADP + dCDP (R01665, EC 2.7.4.25). Catalysed by CMP/dCMP kinase: I6G56_14935.
- 4-Methyl-2-oxopentanoate <=> L-Leucine. L-Leucine + H2O + NAD+ <=> 4-Methyl-2-oxopentanoate + Ammonia + NADH + H+ (R01088, EC 1.4.1.9). Catalysed by leucine dehydrogenase: I6G56_26295.
